Fatty acid biosynthesis in Streptococcus agalactiae
Subsystem of 1311.983 (emmamglass/PATHGENN), a genome-scale metabolic model of Streptococcus agalactiae. It holds 36 reactions and 19 genes.
The model file names no subsystems; reactions are grouped by the subsystem or pathway that their identifiers have in BiGG, VMH, KEGG or MetaCyc, so a group may be only a fragment of its pathway.
Gene identifiers with a prefix, such as sag:SAG0348, appear to be sequence matches in KEGG and can belong to other species.

reaction | equation | compartment | EC | gene rule | PMID
rxn31257_c: (3R)-3-Hydroxypalmitoyl-[acyl-carrier-protein]:NADP+ oxidoreductase | NADP + R-3-hydroxypalmitoyl-acyl-carrierprotein- + 2 H+ <-> NADPH + 3-oxohexadecanoyl-acp | cytosol | 1.1.1.100, 2.3.1.85, 2.3.1.86 | sag:SAG0348 or mro:MROS_1987 or tte:TTE1472 or sagm:BSA_16140 | -
rxn31276_c: 3-oxoacyl-[acyl-carrier-protein] synthase | Myristoyl-ACP + Malonyl-acyl-carrierprotein- <-> CO2 + 3-oxohexadecanoyl-acp + ACP | cytosol | 2.3.1.179, 2.3.1.180, 2.3.1.41 | aok:A3BBH6_12050 or bmq:BMQ_pBM50048 or sagm:BSA_4280 | -
rxn30156_c: FabD | Malonyl-CoA + ACP + H+ <-> Malonyl-acyl-carrierprotein- + CoA | cytosol | 2.3.1.39, 2.3.1.85, 2.3.1.86 | fno:Fnod_0611 or san:gbs0334 | -
rxn38482_c: 3-oxo-hexanoyl-[acyl-carrier protein] synthase | Butyryl-ACP + Malonyl-acyl-carrierprotein- <-> CO2 + 3-Oxohexanoyl-[acp] + ACP | cytosol | 2.3.1.179, 2.3.1.180, 2.3.1.41 | aok:A3BBH6_12050 or bmq:BMQ_pBM50048 or sagm:BSA_4280 | -
rxn38484_c: 3-Hydroxyhexanoyl-[Acyl-Carrier Protein] Reductase | D-3-Hydroxyhexanoyl-[acp] + NADP <-> 3-Oxohexanoyl-[acp] + NADPH | cytosol | 1.1.1.100, 2.3.1.85, 2.3.1.86 | sag:SAG0348 or mro:MROS_1987 or tte:TTE1472 or sagm:BSA_16140 | -
rxn38486_c: 3-oxo-decanoyl-[acyl-carrier protein] synthase | Octanoyl-ACP + Malonyl-acyl-carrierprotein- <-> CO2 + 3-oxodecanoyl-acp + ACP | cytosol | 2.3.1.179, 2.3.1.180, 2.3.1.41 | aok:A3BBH6_12050 or bmq:BMQ_pBM50048 or sagm:BSA_4280 | -
rxn31255_c: (3R)-3-Hydroxydecanoyl-[acyl-carrier-protein]:NADP+ oxidoreductase | (R)-3-Hydroxydecanoyl-[acyl-carrier protein] + NADP <-> 3-oxodecanoyl-acp + NADPH + H+ | cytosol | 1.1.1.100, 2.3.1.85, 2.3.1.86 | sag:SAG0348 or mro:MROS_1987 or tte:TTE1472 or sagm:BSA_16140 | -
rxn38490_c: Beta-Ketoacyl-Acp Synthetase | Dodecanoyl-ACP + Malonyl-acyl-carrierprotein- <-> CO2 + 3-oxotetradecanoyl-acp + ACP | cytosol | 2.3.1.179, 2.3.1.180, 2.3.1.41 | aok:A3BBH6_12050 or bmq:BMQ_pBM50048 or sagm:BSA_4280 | -
rxn38492_c: 3-Oxo-Meristoyl-[Acyl-Carrier Protein] Reductase | HMA + NADP <-> 3-oxotetradecanoyl-acp + NADPH | cytosol | 1.1.1.100, 2.3.1.85, 2.3.1.86 | sag:SAG0348 or mro:MROS_1987 or tte:TTE1472 or sagm:BSA_16140 | -
rxn38485_c: 3-oxo-octanoyl-[acyl-carrier protein] synthase | Hexanoyl-ACP + H+ + Malonyl-acyl-carrierprotein- <-> CO2 + 3-oxooctanoyl-acp + ACP | cytosol | 2.3.1.179, 2.3.1.180, 2.3.1.41 | aok:A3BBH6_12050 or bmq:BMQ_pBM50048 or sagm:BSA_4280 | -
rxn31256_c: (3R)-3-Hydroxyoctanoyl-[acyl-carrier-protein]:NADP+ oxidoreductase | (R)-3-Hydroxyoctanoyl-[acyl-carrier protein] + NADP <-> 3-oxooctanoyl-acp + NADPH + H+ | cytosol | 1.1.1.100, 2.3.1.85, 2.3.1.86 | sag:SAG0348 or mro:MROS_1987 or tte:TTE1472 or sagm:BSA_16140 | -
rxn37965_c: Acetoacetyl-[Acyl-Carrier Protein] Synthase | Acetyl-ACP + Malonyl-acyl-carrierprotein- <-> CO2 + Acetoacetyl-ACP + ACP | cytosol | 2.3.1.179, 2.3.1.180, 2.3.1.41 | aok:A3BBH6_12050 or bmq:BMQ_pBM50048 or sagm:BSA_4280 | -
rxn31254_c: (3R)-3-Hydroxybutanoyl-[acyl-carrier protein]:NADP+ oxidoreductase | (R)-3-Hydroxybutanoyl-[acyl-carrier protein] + NADP <-> Acetoacetyl-ACP + NADPH | cytosol | 1.1.1.100, 2.3.1.85, 2.3.1.86 | sag:SAG0348 or mro:MROS_1987 or tte:TTE1472 or sagm:BSA_16140 | -
rxn38487_c: 3-oxo-dodecanoyl-[acyl-carrier protein] synthase | Decanoyl-ACP + Malonyl-acyl-carrierprotein- <-> CO2 + 3-oxododecanoyl-acp + ACP | cytosol | 2.3.1.179, 2.3.1.180, 2.3.1.41 | aok:A3BBH6_12050 or bmq:BMQ_pBM50048 or sagm:BSA_4280 | -
rxn38489_c: 3-Oxo-Dodecanoyl-[Acyl-Carrier Protein] Reductase | D-3-Hydroxydodecanoyl-[acp] + NADP <-> 3-oxododecanoyl-acp + NADPH | cytosol | 1.1.1.100, 2.3.1.85, 2.3.1.86 | sag:SAG0348 or mro:MROS_1987 or tte:TTE1472 or sagm:BSA_16140 | -
rxn30096_c: 3-Oxoacyl-[Acyl-Carrier-Protein] Synthase Homolog | hexadecanoyl-acp + H+ + Malonyl-acyl-carrierprotein- <-> 3-Oxostearoyl-[acp] + CO2 + ACP | cytosol | 2.3.1.-, 2.3.1.179, 2.3.1.41 | aok:A3BBH6_12050 or bmq:BMQ_pBM50048 or sagm:BSA_4280 | -
rxn34727_c: Fatty-Acyl-Acp Hydrolase (N-C8:0) | H2O + Octanoyl-ACP <-> octanoate + H+ + ACP | cytosol | 3.1.2.-, 3.1.2.14 | sag:SAG0891 | -
rxn34719_c: Fatty-Acyl-Acp Hydrolase (N-C10:0) | H2O + Decanoyl-ACP <-> Decanoate + H+ + ACP | cytosol | 3.1.2.-, 3.1.2.14 | sag:SAG0891 | -
rxn37968_c: 3.1.2.21-RXN | H2O + Dodecanoyl-ACP <-> ddca + H+ + ACP | cytosol | 3.1.2.14, 3.1.2.21 | sag:SAG0891 | -
rxn38011_c: ACCOACr | ATP + Acetyl-CoA + H2CO3 -> ADP + Phosphate + H+ + Malonyl-CoA | cytosol | 6.4.1.2 | sag:SAG0350 or sag:SAG0352 or sag:SAG0353 or sag:SAG0354 | -
rxn37337_c: Acyl-Coenzyme A Ligase | Palmitate + ATP + CoA -> Palmitoyl-CoA + PPi + AMP + H+ | cytosol | 6.2.1.3 | sagm:BSA_5570 | -
rxn31323_c: Fatty-Acid Synthase | (R)-3-Hydroxyoctanoyl-[acyl-carrier protein] <-> (2E)-Octenoyl-[acp] + H2O | cytosol | 2.3.1.85, 2.3.1.86, 4.2.1.58 | sag:SAG0351 or sag:SAG0666 | -
rxn25746_c: Trans Oct-2-Enoyl-[Acp] Reductase | NAD + Octanoyl-ACP <-> NADH + H+ + (2E)-Octenoyl-[acp] | cytosol | 1.3.1.9, 2.3.1.86 | sag:SAG0346 | -
rxn31322_c: Fatty-Acid Synthase | D-3-Hydroxyhexanoyl-[acp] <-> (2E)-Hexenoyl-[acp] + H2O | cytosol | 2.3.1.85, 2.3.1.86, 4.2.1.58 | sag:SAG0351 or sag:SAG0666 | -
rxn25745_c: Trans Hex-2-Enoyl-[Acp]-Reductase | NAD + Hexanoyl-ACP <-> NADH + H+ + (2E)-Hexenoyl-[acp] | cytosol | 1.3.1.9, 2.3.1.86 | sag:SAG0346 | -
rxn31324_c: Fatty-Acid Synthase | (R)-3-Hydroxydecanoyl-[acyl-carrier protein] <-> H2O + H+ + (2E)-Decenoyl-[acp] | cytosol | 2.3.1.85, 2.3.1.86, 4.2.1.58 | sag:SAG0351 or sag:SAG0666 | -
rxn07455_c: decenoyl-[acyl-carrier-protein] delta2-trans-delta3-cis-isomerase | (2E)-Decenoyl-[acp] <-> cis-3-Decenoyl-[acyl-carrier protein] | cytosol | 5.3.3.14 | sag:SAG0342 | -
rxn31272_c: 2enoyl-acp reductase (c10:0) | NAD + Decanoyl-ACP <-> NADH + 2 H+ + (2E)-Decenoyl-[acp] | cytosol | 1.3.1.9, 2.3.1.86 | sag:SAG0346 | -
rxn31321_c: Crotonoyl-[Acyl-Carrier-Protein] Hydratase | (R)-3-Hydroxybutanoyl-[acyl-carrier protein] <-> But-2-enoyl-[acyl-carrier protein] + H2O | cytosol | 4.2.1.58 | sag:SAG0351 or sag:SAG0666 | -
rxn31253_c: 2enoyl-acp reductase (c4:0) | NAD + Butyryl-ACP <-> NADH + 2 H+ + But-2-enoyl-[acyl-carrier protein] | cytosol | 1.3.1.9, 2.3.1.86 | sag:SAG0346 | -
rxn31325_c: Fatty-Acid Synthase | D-3-Hydroxydodecanoyl-[acp] <-> (2E)-Dodecenoyl-[acp] + H2O | cytosol | 2.3.1.85, 2.3.1.86, 4.2.1.58 | sag:SAG0351 or sag:SAG0666 | -
rxn25749_c: Trans Dodec-2-Enoyl-[Acp] Reductase | NAD + Dodecanoyl-ACP <-> NADH + 2 H+ + (2E)-Dodecenoyl-[acp] | cytosol | 1.3.1.9, 2.3.1.86 | sag:SAG0346 | -
rxn31326_c: Fatty-Acid Synthase | HMA <-> (2E)-Tetradecenoyl-[acp] + H2O | cytosol | 2.3.1.85, 2.3.1.86, 4.2.1.59 | sag:SAG0351 or sag:SAG0666 | -
rxn31275_c: C-acyltransferase(decarboxylating, oxoacyl- and enoyl-reducing) | NAD + Myristoyl-ACP <-> NADH + 2 H+ + (2E)-Tetradecenoyl-[acp] | cytosol | 1.3.1.9, 2.3.1.86 | sag:SAG0346 | -
rxn31327_c: Fatty-Acid Synthase | 2 H+ + R-3-hydroxypalmitoyl-acyl-carrierprotein- <-> (2E)-Hexadecenoyl-[acp] + H2O | cytosol | 2.3.1.85, 2.3.1.86, 4.2.1.61 | sag:SAG0351 or sag:SAG0666 | -
rxn31277_c: 2enoyl-acp reductase (c16:0) | NAD + hexadecanoyl-acp <-> NADH + H+ + (2E)-Hexadecenoyl-[acp] | cytosol | 1.3.1.9, 2.3.1.86 | sag:SAG0346 | -

Genes: sag:SAG0348, mro:MROS_1987, tte:TTE1472, sagm:BSA_16140, fno:Fnod_0611, san:gbs0334, aok:A3BBH6_12050, bmq:BMQ_pBM50048, sagm:BSA_4280, sag:SAG0350, sag:SAG0352, sag:SAG0353, sag:SAG0354, sag:SAG0891, sagm:BSA_5570, sag:SAG0342, sag:SAG0351, sag:SAG0666, sag:SAG0346